Path2Models BMID000000140551: Taurine and hypotaurine metabolism
Organism: Thermus scotoductus (strain ATCC 700910 / SA-01)
6 reactions and 11 genes.
The model assigns no subsystems; reactions are grouped by the KEGG pathway of their KEGG reaction, so a group may be only a fragment of its pathway. Arrows are two-way because the pipeline did not curate directions.

1. L-Alanine:NAD+ oxidoreductase (deaminating) (MNXR621_i), EC 1.4.1.1
   H2O + L-alanine zwitterion + NAD(+) ⇌ H(+) + NADH(2-) + NH4(+) + pyruvate  (intracellular)
   Genes: TSC_c22560 or TSC_c23050 or TSC_c03320 or MetaCyc_GCD4_2253_MONOMER or MetaCyc_GCD4_2302_MONOMER

2. L-glutamate:NAD+ oxidoreductase (deaminating) (MNXR32818_i), EC 1.4.1.2, 1.4.1.3, 1.4.1.4
   H2O + NAD(+) + L-glutamate ⇌ H(+) + NADH(2-) + NH4(+) + 2-oxoglutarate  (intracellular)
   Genes: TSC_c22050 or TSC_c22060 or TSC_c20490 or TSC_c24520

3. taurine:2-oxoglutarate aminotransferase (MNXR33690_i), EC 2.6.1.55
   2-oxoglutarate + taurine ⇌ sulfoacetaldehyde + L-glutamate  (intracellular)
   Genes: TSC_c12930

4. (5-L-glutamyl)-peptide:taurine 5-glutamyltransferase (MNXR59275_i), EC 2.3.2.2
   taurine + (5-L-Glutamyl)-peptide ⇌ a peptide + 5-Glutamyl-taurine  (intracellular)
   Genes: TSC_c12020

5. ATP:acetate phosphotransferase (MNXR390_i), EC 2.7.2.1, 2.7.2.15
   acetyl phosphate(2-) + ADP ⇌ acetate + ATP  (intracellular)

6. acetyl-CoA:phosphate acetyltransferase (MNXR4502_i), EC 2.3.1.8
   CoA + acetyl phosphate(2-) ⇌ acetyl-CoA(4-) + phosphate  (intracellular)